One subsystem of Path2Models BMID000000141738, a genome-scale metabolic model of Xanthomonas axonopodis pv. citri (strain 306): 2 reactions and 3 genes.
The model assigns no subsystems; reactions are grouped by the KEGG pathway of their KEGG reaction, so a group may be only a fragment of its pathway. Arrows are two-way because the pipeline did not curate directions.

1. 1-hydroxymethylnaphthalene:NAD+ oxidoreductase, EC 1.1.1.1
   H(+) + NADH(2-) + 1-naphthaldehyde <=> (1-naphthyl)methanol + NAD(+)  (intracellular)
   Genes: XAC0652 or XAC0734 or XAC2826

2. (2-naphthyl)methanol:NAD+ oxidoreductase, EC 1.1.1.1, 1.1.1.90
   H(+) + NADH(2-) + 2-naphthaldehyde <=> (2-naphthyl)methanol + NAD(+)  (intracellular)
   Genes: XAC0652 or XAC0734 or XAC2826

Genes: XAC0652, XAC0734, XAC2826

Subsystem: Naphthalene degradation